# Sulfur cycle - Gimesia panareensis
KEGG pathway gpn01320
Organism: Gimesia panareensis (Prokaryotes > Bacteria > Planctomycetota > Gimesia)
The steps and any description are KEGG's general ones. This genome's genes are matched to them by orthology.
Class: Pathway map

Sulfur is one of the six most common chemical elements CHNOPS that constitute living organisms. This map shows a biogeochemical cycle of sulfur compounds and how different microorganisms are responsible for chemical transformations under different environments including atmospheric, hydrospheric and lithospheric environments. Details of chemical reactions and responsible enzymes are shown in map00920 for Sulfur metabolism. Here chemical transformations are represented by KEGG modules, including sulfur reduction from elemental sulfur to hydrogen sulfide by sulfur-reducing bacteria and archaea, sulfide oxidation from hydrogen sulfide to elemental sulfur by sulfur-oxidizing phototrophs, sulfur oxidataion from thiosulfate to sulfate by sulfur-oxidizing chemotrophs, dissimilatory sulfate reduction by sulfate-reducing bacteria and archaea, and assimilatory sulfate reduction by both prokaryotes and eukaryotes excluding animals.

Assimilatory sulfate reduction, sulfate => H2S (module M00176, complete in this genome):
1) Sulfate => Adenylyl sulfate. ATP + Sulfate <=> Diphosphate + Adenylyl sulfate (R00529, EC 2.7.7.4). Catalysed by sulfate adenylyltransferase: sat (Pan110_33400).
2) Adenylyl sulfate => 3'-Phosphoadenylyl sulfate. ATP + Adenylyl sulfate <=> ADP + 3'-Phosphoadenylyl sulfate (R00509, EC 2.7.1.25). Catalysed by adenylylsulfate kinase: cysC (Pan110_45410).
3) 3'-Phosphoadenylyl sulfate => Sulfite. Thioredoxin + 3'-Phosphoadenylyl sulfate <=> Thioredoxin disulfide + Sulfite + Adenosine 3',5'-bisphosphate (R02021, EC 1.8.4.8). Catalysed by phosphoadenosine phosphosulfate reductase: cysH (Pan110_39080).
4) Sulfite => Hydrogen sulfide. Hydrogen sulfide + 6 Oxidized ferredoxin + 3 H2O <=> Sulfite + 6 Reduced ferredoxin + 6 H+ (R00859, EC 1.8.7.1). Catalysed by sulfite reductase (ferredoxin): sir (Pan110_38940).

Further reactions:
Thiosulfate => Tetrathionate. 2 Thiosulfate + 2 Ferricytochrome c <=> Tetrathionate + 2 Ferrocytochrome c (R00029, EC 1.8.2.2). Catalysed by thiosulfate dehydrogenase: Pan110_30010.
Hydrogen sulfide => L-Cysteine. O-Acetyl-L-serine + Hydrogen sulfide <=> L-Cysteine + Acetate (R00897, EC 2.5.1.47). Catalysed by cysteine synthase: cysK (Pan110_58600).

Modules complete in this genome:
Cysteine biosynthesis, serine => cysteine (M00021)
Assimilatory sulfate reduction, sulfate => H2S (M00176)
